# Cardiolipin Biosynthesis CL(18:0/20:5(5Z,8Z,11Z,14Z,17Z)/20:5(5Z,8Z,11Z,14Z,17Z)/20:4(5Z,8Z,11Z,14Z)) (SMP0651148)

Organism: Rattus norvegicus
Category: Metabolite Pathway / Metabolic

## Description
Cardiolipin (CL) is an important component of the inner mitochondrial membrane where it constitutes about 20% of the total lipid composition. It is essential for the optimal function of numerous enzymes that are involved in mitochondrial energy metabolism (Wikipedia). Cardiolipin biosynthesis occurs mainly in the mitochondria, but there also exists an alternative synthesis route for CDP-diacylglycerol that takes place in the endoplasmic reticulum. This second route may supplement this pathway. All membrane-localized enzymes are coloured dark green in the image. First, dihydroxyacetone phosphate (or glycerone phosphate) from glycolysis is used by the cytosolic enzyme glycerol-3-phosphate dehydrogenase [NAD(+)] to synthesize sn-glycerol 3-phosphate. Second, the mitochondrial outer membrane enzyme glycerol-3-phosphate acyltransferase esterifies an acyl-group to the sn-1 position of sn-glycerol 3-phosphate to form 1-acyl-sn-glycerol 3-phosphate (lysophosphatidic acid or LPA). Third, the enzyme 1-acyl-sn-glycerol-3-phosphate acyltransferase converts LPA into phosphatidic acid (PA or 1,2-diacyl-sn-glycerol 3-phosphate) by esterifying an acyl-group to the sn-2 position of the glycerol backbone. PA is then transferred to the inner mitochondrial membrane to continue cardiolipin synthesis. Fourth, magnesium-dependent phosphatidate cytidylyltransferase catalyzes the conversion of PA into CDP-diacylglycerol. Fifth, CDP-diacylglycerol--glycerol-3-phosphate 3-phosphatidyltransferase synthesizes phosphatidylglycerophosphate (PGP). Sixth, phosphatidylglycerophosphatase and protein-tyrosine phosphatase dephosphorylates PGP to form phosphatidylglycerol (PG). Last, cardiolipin synthase catalyzes the synthesis of cardiolipin by transferring a phosphatidyl group from a second CDP-diacylglycerol to PG. It requires a divalent metal cation cofactor.

## References
PMID 15057822, PMID 22673903, PMID 15489334, PMID 15632090